Transport, periplasmatic in Salmonella enterica subsp enterica serovar Enteritidis str 648904 3 6 (part 2 of 2)
Subsystem of AGORA2 Salmonella enterica subsp enterica serovar Enteritidis str 648904 3 6, a genome-scale metabolic model of Salmonella enterica subsp enterica serovar Enteritidis str 648904 3 6, version 2.01. It holds 423 reactions.

210. Glycine betaine transport via ABC system, periplasmatic
   ATP [cytosol] + glycine betaine [periplasm] + H2O [cytosol] => ADP [cytosol] + glycine betaine [cytosol] + H+ [cytosol] + phosphate [cytosol]

211. Glycerol 3-phosphate diffusion extracellular to periplasm
   Glycerol 3-phosphate [extracellular space] <=> Glycerol 3-phosphate [periplasm]

212. sn-Glycerol 3-phosphate transport via ABC system, periplasmatic, EC 3.6.3.20
   ATP [cytosol] + Glycerol 3-phosphate [periplasm] + H2O [cytosol] => ADP [cytosol] + Glycerol 3-phosphate [cytosol] + H+ [cytosol] + phosphate [cytosol]

213. glycerol-3-phosphate transport in via proton symport irreversible, periplasmatic
   Glycerol 3-phosphate [periplasm] + H+ [periplasm] => Glycerol 3-phosphate [cytosol] + H+ [cytosol]

214. Gly-Cys diffusion extracellular to periplasm
   Gly-Cys [extracellular space] <=> Gly-Cys [periplasm]

215. Gly-Cys ABC transporter, periplasmatic
   ATP [cytosol] + Gly-Cys [periplasm] + H2O [cytosol] => ADP [cytosol] + Gly-Cys [cytosol] + H+ [cytosol] + phosphate [cytosol]

216. Glycerol diffusion extracellular to periplasm
   Glycerol [extracellular space] <=> Glycerol [periplasm]

217. Glycerol Transport via Channel, periplasmatic
   Glycerol [cytosol] <=> Glycerol [periplasm]

218. Glycyl-L-glutamine diffusion extracellular to periplasm
   Glycyl-L-glutamine [extracellular space] <=> Glycyl-L-glutamine [periplasm]

219. Glycyl-L-glutamine transport via ABC system, periplasmatic
   ATP [cytosol] + Glycyl-L-glutamine [periplasm] + H2O [cytosol] => ADP [cytosol] + Glycyl-L-glutamine [cytosol] + H+ [cytosol] + phosphate [cytosol]

220. Glycyl-L-glutamate diffusion extracellular to periplasm
   Glycyl-L-glutamate [extracellular space] <=> Glycyl-L-glutamate [periplasm]

221. Glycyl-L-glutamate transport via ABC system, periplasmatic
   ATP [cytosol] + Glycyl-L-glutamate [periplasm] + H2O [cytosol] => ADP [cytosol] + Glycyl-L-glutamate [cytosol] + H+ [cytosol] + phosphate [cytosol]

222. Glycylleucine diffusion extracellular to periplasm
   Glycylleucine [extracellular space] <=> Glycylleucine [periplasm]

223. Transport of Glycylleucine by the Apical Pept1 Amino Acid Transporters, periplasmatic
   Glycylleucine [periplasm] + H+ [periplasm] => Glycylleucine [cytosol] + H+ [cytosol]

224. Glycyl-L-methionine diffusion extracellular to periplasm
   Glycyl-L-methionine [extracellular space] <=> Glycyl-L-methionine [periplasm]

225. Glycyl-L-methionine transport via ABC system, periplasmatic
   ATP [cytosol] + Glycyl-L-methionine [periplasm] + H2O [cytosol] => ADP [cytosol] + Glycyl-L-methionine [cytosol] + H+ [cytosol] + phosphate [cytosol]

226. Glycylphenylalanine diffusion extracellular to periplasm
   Glycylphenylalanine [extracellular space] <=> Glycylphenylalanine [periplasm]

227. Glycyl-L-phenylalanine transport via ABC system, periplasmatic
   ATP [cytosol] + Glycylphenylalanine [periplasm] + H2O [cytosol] => ADP [cytosol] + Glycylphenylalanine [cytosol] + H+ [cytosol] + phosphate [cytosol]

228. Glycylproline diffusion extracellular to periplasm
   Glycylproline [extracellular space] <=> Glycylproline [periplasm]

229. Glycyl-L-proline transport via ABC system, periplasmatic
   ATP [cytosol] + Glycylproline [periplasm] + H2O [cytosol] => ADP [cytosol] + Glycylproline [cytosol] + H+ [cytosol] + phosphate [cytosol]

230. Glycyl-L-tyrosine diffusion extracellular to periplasm
   Glycyl-L-tyrosine [extracellular space] <=> Glycyl-L-tyrosine [periplasm]

231. Glycyl-L-tyrosine transport via ABC system, periplasmatic
   ATP [cytosol] + Glycyl-L-tyrosine [periplasm] + H2O [cytosol] => ADP [cytosol] + Glycyl-L-tyrosine [cytosol] + H+ [cytosol] + phosphate [cytosol]

232. Glycine diffusion extracellular to periplasm
   Glycine [extracellular space] <=> Glycine [periplasm]

233. Glycine Reversible Transport via Proton Symport, periplasmatic
   Glycine [periplasm] + H+ [periplasm] <=> Glycine [cytosol] + H+ [cytosol]

234. Water diffusion extracellular to periplasm
   H2O [extracellular space] <=> H2O [periplasm]

235. H2O Transport via Diffusion, periplasmatic
   H2O [periplasm] <=> H2O [cytosol]

236. Hydrogen sulfide diffusion extracellular to periplasm
   Hydrogen sulfide [extracellular space] <=> Hydrogen sulfide [periplasm]

237. h2s transport (diffusion), periplasmatic
   Hydrogen sulfide [periplasm] <=> Hydrogen sulfide [cytosol]

238. Hexadecanoate (n-C16:0) diffusion extracellular to periplasm
   Hexadecanoate (n-C16:0) [extracellular space] <=> Hexadecanoate (n-C16:0) [periplasm]

239. Hexadecanoate transport via proton symport, periplasmatic
   H+ [periplasm] + Hexadecanoate (n-C16:0) [periplasm] => H+ [cytosol] + Hexadecanoate (n-C16:0) [cytosol]

240. Mercury (Hg+2) ABC transporter, periplasmatic
   ATP [cytosol] + H2O [cytosol] + Hg2+ [cytosol] => ADP [cytosol] + H+ [cytosol] + Hg2+ [periplasm] + phosphate [cytosol]

241. Hg2+ diffusion extracellular to periplasm
   Hg2+ [extracellular space] <=> Hg2+ [periplasm]

242. L-histidine diffusion extracellular to periplasm
   L-histidine [extracellular space] <=> L-histidine [periplasm]

243. Transport of L-Histidine by Y+ Transporter, periplasmatic
   L-histidine [cytosol] <=> L-histidine [periplasm]

244. L-histidine transport via ABC system, periplasmatic, EC 3.6.3.21
   ATP [cytosol] + H2O [cytosol] + L-histidine [periplasm] => ADP [cytosol] + H+ [cytosol] + L-histidine [cytosol] + phosphate [cytosol]

245. L histidine transport in via proton symport, periplasmatic
   H+ [periplasm] + L-histidine [periplasm] => H+ [cytosol] + L-histidine [cytosol]

246. Hypoxanthine diffusion extracellular to periplasm
   Hypoxanthine [extracellular space] <=> Hypoxanthine [periplasm]

247. Hypoxanthine Transport, periplasmatic
   Hypoxanthine [periplasm] <=> Hypoxanthine [cytosol]

248. proton diffusion extracellular to periplasm
   H+ [extracellular space] <=> H+ [periplasm]

249. L-Idonate diffusion extracellular to periplasm
   L-Idonate [extracellular space] <=> L-Idonate [periplasm]

250. L-idonate transport via proton symport, reversible, periplasmatic, EC 3.6.3
   H+ [periplasm] + L-Idonate [periplasm] <=> H+ [cytosol] + L-Idonate [cytosol]

251. L-isoleucine diffusion extracellular to periplasm
   L-isoleucine [extracellular space] <=> L-isoleucine [periplasm]

252. L-isoleucine transport via ABC system, periplasmatic
   ATP [cytosol] + H2O [cytosol] + L-isoleucine [periplasm] => ADP [cytosol] + H+ [cytosol] + L-isoleucine [cytosol] + phosphate [cytosol]

253. L-isoleucine reversible transport via proton symport, periplasmatic
   H+ [periplasm] + L-isoleucine [periplasm] <=> H+ [cytosol] + L-isoleucine [cytosol]

254. Isoniazid diffusion extracellular to periplasm
   Isoniazid [extracellular space] <=> Isoniazid [periplasm]

255. Isoniazid permease, periplasmatic
   Isoniazid [periplasm] <=> Isoniazid [cytosol]

256. potassium diffusion extracellular to periplasm
   potassium [extracellular space] <=> potassium [periplasm]

257. potassium transport via uniport reversible (facilitated diffusion), periplasmatic
   potassium [periplasm] <=> potassium [cytosol]

258. potassium proton antiporter irreversible, periplasmatic
   H+ [periplasm] + potassium [cytosol] => H+ [cytosol] + potassium [periplasm]

259. D-lactate diffusion extracellular to periplasm
   D-lactate [extracellular space] <=> D-lactate [periplasm]

260. D-Lactate Transport via Proton Symport, periplasmatic
   H+ [periplasm] + D-lactate [periplasm] <=> H+ [cytosol] + D-lactate [cytosol]

261. L-lactate diffusion extracellular to periplasm
   L-lactate [extracellular space] <=> L-lactate [periplasm]

262. L-Lactate Reversible Transport via Proton Symport, periplasmatic
   H+ [periplasm] + L-lactate [periplasm] <=> H+ [cytosol] + L-lactate [cytosol]

263. L-leucine diffusion extracellular to periplasm
   L-leucine [extracellular space] <=> L-leucine [periplasm]

264. L-leucine transport via ABC system, periplasmatic
   ATP [cytosol] + H2O [cytosol] + L-leucine [periplasm] => ADP [cytosol] + H+ [cytosol] + L-leucine [cytosol] + phosphate [cytosol]

265. L-leucine reversible transport via proton symport, periplasmatic
   H+ [periplasm] + L-leucine [periplasm] <=> H+ [cytosol] + L-leucine [cytosol]

266. Glycodeoxycholic Acid diffusion extracellular to periplasm
   Glycodeoxycholic Acid [extracellular space] <=> Glycodeoxycholic Acid [periplasm]

267. Maltohexaose diffusion extracellular to periplasm
   Maltohexaose [extracellular space] <=> Maltohexaose [periplasm]

268. maltohexaose transport via ABC system, periplasmatic
   ATP [cytosol] + H2O [cytosol] + Maltohexaose [periplasm] => ADP [cytosol] + H+ [cytosol] + Maltohexaose [cytosol] + phosphate [cytosol]

269. maltotriose diffusion extracellular to periplasm
   maltotriose [extracellular space] <=> maltotriose [periplasm]

270. Maltotriose transport via ABC system, periplasmatic, EC 3.6.3
   ATP [cytosol] + H2O [cytosol] + maltotriose [periplasm] => ADP [cytosol] + H+ [cytosol] + maltotriose [cytosol] + phosphate [cytosol]

271. Maltose diffusion extracellular to periplasm
   Maltose [extracellular space] <=> Maltose [periplasm]

272. maltose transport via ABC system, periplasmatic, EC 3.6.3.19
   ATP [cytosol] + H2O [cytosol] + Maltose [periplasm] => ADP [cytosol] + H+ [cytosol] + Maltose [cytosol] + phosphate [cytosol]

273. maltose transport via PEP:Pyr PTS, periplasmatic
   Maltose [periplasm] + Phosphoenolpyruvate [cytosol] => Maltose 6-phosphate [cytosol] + Pyruvate [cytosol]

274. (S)-malate(2-) diffusion extracellular to periplasm
   L-malate [extracellular space] <=> L-malate [periplasm]

275. na1[c]/malate symporter, periplasmatic
   L-malate [periplasm] + Sodium [periplasm] <=> L-malate [cytosol] + Sodium [cytosol]

276. L-malate reversible transport via proton symport, periplasmatic
   H+ [periplasm] + L-malate [periplasm] <=> H+ [cytosol] + L-malate [cytosol]

277. Malate transport via proton symport (2 H), periplasmatic
   2 H+ [periplasm] + L-malate [periplasm] => 2 H+ [cytosol] + L-malate [cytosol]

278. D-Mannose 6-phosphate diffusion extracellular to periplasm
   D-Mannose 6-phosphate [extracellular space] <=> D-Mannose 6-phosphate [periplasm]

279. Mannose-6-phosphate transport via phosphate antiport, periplasmatic
   D-Mannose 6-phosphate [periplasm] + 2 phosphate [cytosol] => D-Mannose 6-phosphate [cytosol] + 2 phosphate [periplasm]

280. mannotriose (beta-1,4) diffusion extracellular to periplasm
   mannotriose (beta-1,4) [extracellular space] <=> mannotriose (beta-1,4) [periplasm]

281. mannotriose transport via ABC transporter, periplasmatic
   ATP [cytosol] + H2O [cytosol] + mannotriose (beta-1,4) [periplasm] => ADP [cytosol] + H+ [cytosol] + mannotriose (beta-1,4) [cytosol] + phosphate [cytosol]

282. D-Mannose diffusion extracellular to periplasm
   D-Mannose [extracellular space] <=> D-Mannose [periplasm]

283. mannose transport via ABC transporter, periplasmatic
   ATP [cytosol] + H2O [cytosol] + D-Mannose [periplasm] => ADP [cytosol] + H+ [cytosol] + D-Mannose [cytosol] + phosphate [cytosol]

284. D-mannose transport via PEP:Pyr PTS, periplasmatic
   D-Mannose [periplasm] + Phosphoenolpyruvate [cytosol] => D-Mannose 6-phosphate [cytosol] + Pyruvate [cytosol]

285. Melibiose diffusion extracellular to periplasm
   Melibiose [extracellular space] <=> Melibiose [periplasm]

286. melibiose transport via ABC system (import), periplasmatic
   ATP [cytosol] + H2O [cytosol] + Melibiose [periplasm] => ADP [cytosol] + H+ [cytosol] + Melibiose [cytosol] + phosphate [cytosol]

287. Melibiose transport in via symport, reversible, periplasmatic
   H+ [periplasm] + Melibiose [periplasm] <=> H+ [cytosol] + Melibiose [cytosol]

288. methanol diffusion extracellular to periplasm
   methanol [extracellular space] <=> methanol [periplasm]

289. Methanol Diffusion, periplasmatic
   methanol [periplasm] <=> methanol [cytosol]

290. L-methionyl-L-alanine diffusion extracellular to periplasm
   L-methionyl-L-alanine [extracellular space] <=> L-methionyl-L-alanine [periplasm]

291. L-methionyl-L-alanine transport via ABC system, periplasmatic
   ATP [cytosol] + H2O [cytosol] + L-methionyl-L-alanine [periplasm] => ADP [cytosol] + H+ [cytosol] + L-methionyl-L-alanine [cytosol] + phosphate [cytosol]

292. L-methionine-R-sulfoxide diffusion extracellular to periplasm
   L-methionine-R-sulfoxide [extracellular space] <=> L-methionine-R-sulfoxide [periplasm]

293. L-methionine R-oxide transport via ABC system, periplasmatic
   ATP [cytosol] + H2O [cytosol] + L-methionine-R-sulfoxide [periplasm] => ADP [cytosol] + H+ [cytosol] + L-methionine-R-sulfoxide [cytosol] + phosphate [cytosol]

294. L-Methionine Sulfoxide diffusion extracellular to periplasm
   L-Methionine Sulfoxide [extracellular space] <=> L-Methionine Sulfoxide [periplasm]

295. L-methionine S-oxide transport via ABC system, periplasmatic
   ATP [cytosol] + H2O [cytosol] + L-Methionine Sulfoxide [periplasm] => ADP [cytosol] + H+ [cytosol] + L-Methionine Sulfoxide [cytosol] + phosphate [cytosol]

296. D-Methionine diffusion extracellular to periplasm
   D-Methionine [extracellular space] <=> D-Methionine [periplasm]

297. D-methionine transport via ABC system, periplasmatic
   ATP [cytosol] + H2O [cytosol] + D-Methionine [periplasm] => ADP [cytosol] + H+ [cytosol] + D-Methionine [cytosol] + phosphate [cytosol]

298. L-methionine diffusion extracellular to periplasm
   L-methionine [extracellular space] <=> L-methionine [periplasm]

299. L-methionine transport via ABC system, periplasmatic
   ATP [cytosol] + H2O [cytosol] + L-methionine [periplasm] => ADP [cytosol] + H+ [cytosol] + L-methionine [cytosol] + phosphate [cytosol]

300. magnesium diffusion extracellular to periplasm
   magnesium [extracellular space] <=> magnesium [periplasm]

301. magnesium transport via ABC system, periplasmatic
   ATP [cytosol] + H2O [cytosol] + magnesium [periplasm] => ADP [cytosol] + H+ [cytosol] + magnesium [cytosol] + phosphate [cytosol]

302. magnesium transport in/out via permease (no H+), periplasmatic
   magnesium [cytosol] <=> magnesium [periplasm]

303. Menaquinone Secretion/ Uptake (Menaquinone 8), periplasmatic
   Menaquinone 8 [cytosol] <=> Menaquinone 8 [periplasm]

304. Menaquinone 8 diffusion extracellular to periplasm
   Menaquinone 8 [extracellular space] <=> Menaquinone 8 [periplasm]

305. Mn2+ diffusion extracellular to periplasm
   Mn2+ [extracellular space] <=> Mn2+ [periplasm]

306. manganese transport via ABC system, periplasmatic
   ATP [cytosol] + H2O [cytosol] + Mn2+ [periplasm] => ADP [cytosol] + H+ [cytosol] + Mn2+ [cytosol] + phosphate [cytosol]

307. manganese transport in via proton symport, periplasmatic
   H+ [periplasm] + Mn2+ [periplasm] => H+ [cytosol] + Mn2+ [cytosol]

308. D-Mannitol diffusion extracellular to periplasm
   D-Mannitol [extracellular space] <=> D-Mannitol [periplasm]

309. mannitol transport via PEP:Pyr PTS, periplasmatic
   D-Mannitol [periplasm] + Phosphoenolpyruvate [cytosol] => D-Mannitol 1-phosphate [cytosol] + Pyruvate [cytosol]

310. Sodium diffusion extracellular to periplasm
   Sodium [extracellular space] <=> Sodium [periplasm]

311. sodium transport out via proton antiport, periplasmatic
   H+ [periplasm] + Sodium [cytosol] => H+ [cytosol] + Sodium [periplasm]

312. Nitrosochloramphenicol diffusion extracellular to periplasm
   Nitrosochloramphenicol [extracellular space] <=> Nitrosochloramphenicol [periplasm]

313. Transport of Ammonium ion, periplasmatic
   Ammonium [periplasm] <=> Ammonium [cytosol]

314. Ammonium diffusion extracellular to periplasm
   Ammonium [extracellular space] <=> Ammonium [periplasm]

315. nickel diffusion extracellular to periplasm
   nickel [extracellular space] <=> nickel [periplasm]

316. nickel transport via ABC system, periplasmatic
   ATP [cytosol] + H2O [cytosol] + nickel [periplasm] => ADP [cytosol] + H+ [cytosol] + nickel [cytosol] + phosphate [cytosol]

317. NMN diffusion extracellular to periplasm
   NMN [extracellular space] <=> NMN [periplasm]

318. NMN permease, periplasmatic
   NMN [periplasm] => NMN [cytosol]

319. Nitrite diffusion extracellular to periplasm
   Nitrite [extracellular space] <=> Nitrite [periplasm]

320. nitrite transport in via proton symport, irreversible, periplasmatic
   H+ [periplasm] + Nitrite [periplasm] => H+ [cytosol] + Nitrite [cytosol]

321. nitrate transport in via nitrite antiport, periplasmatic
   Nitrite [cytosol] + Nitrate [periplasm] => Nitrite [periplasm] + Nitrate [cytosol]

322. Nitrate diffusion extracellular to periplasm
   Nitrate [extracellular space] <=> Nitrate [periplasm]

323. nitrate transport in via proton symport, periplasmatic
   H+ [periplasm] + Nitrate [periplasm] => H+ [cytosol] + Nitrate [cytosol]

324. Nitrazepam, Benzalin, Neozepam diffusion extracellular to periplasm
   Nitrazepam, Benzalin, Neozepam [extracellular space] <=> Nitrazepam, Benzalin, Neozepam [periplasm]

325. O2 transport in via diffusion, periplasmatic
   O2 [periplasm] => O2 [cytosol]

326. O2 diffusion extracellular to periplasm
   O2 [extracellular space] <=> O2 [periplasm]

327. Oxaloacetate diffusion extracellular to periplasm, EC 5.3.2.2
   Oxaloacetate [extracellular space] <=> Oxaloacetate [periplasm]

328. Oxaloacetate transport in via proton symport reversible, periplasmatic
   H+ [periplasm] + Oxaloacetate [periplasm] <=> H+ [cytosol] + Oxaloacetate [cytosol]

329. octadecanoate (n-C18:0) diffusion extracellular to periplasm
   octadecanoate (n-C18:0) [extracellular space] <=> octadecanoate (n-C18:0) [periplasm]

330. Octadecanoate transport via proton symport, periplasmatic
   H+ [periplasm] + octadecanoate (n-C18:0) [periplasm] => H+ [cytosol] + octadecanoate (n-C18:0) [cytosol]

331. Oxalate secretion by diffusion, periplasmatic
   oxalate(2-) [cytosol] => oxalate(2-) [periplasm]

332. oxalate(2-) diffusion extracellular to periplasm
   oxalate(2-) [extracellular space] <=> oxalate(2-) [periplasm]

333. Lead diffusion extracellular to periplasm
   Lead [extracellular space] <=> Lead [periplasm]

334. Lead (Pb+2) ABC transporter, periplasmatic
   ATP [cytosol] + H2O [cytosol] + Lead [cytosol] => ADP [cytosol] + H+ [cytosol] + Lead [periplasm] + phosphate [cytosol]

335. p-Cresol diffusion extracellular to periplasm
   p-Cresol [extracellular space] <=> p-Cresol [periplasm]

336. p-cresol transport via proton symport, periplasmatic
   H+ [periplasm] + p-Cresol [periplasm] <=> H+ [cytosol] + p-Cresol [cytosol]

337. Protoheme diffusion extracellular to periplasm
   Protoheme [extracellular space] <=> Protoheme [periplasm]

338. Heme transport via ABC system, periplasmatic
   ATP [cytosol] + H2O [cytosol] + Protoheme [periplasm] => ADP [cytosol] + H+ [cytosol] + Protoheme [cytosol] + phosphate [cytosol]

339. L-phenylalanine diffusion extracellular to periplasm
   L-phenylalanine [extracellular space] <=> L-phenylalanine [periplasm]

340. L-phenylalanine transport via proton symport, periplasmatic
   H+ [periplasm] + L-phenylalanine [periplasm] => H+ [cytosol] + L-phenylalanine [cytosol]

341. Transport of L-Phenylalanine  via Diffusion, periplasmatic
   L-phenylalanine [periplasm] <=> L-phenylalanine [cytosol]

342. Pimelate diffusion extracellular to periplasm
   Pimelate [extracellular space] <=> Pimelate [periplasm]

343. pimelate transport via diffusion, reversible, periplasmatic
   Pimelate [periplasm] <=> Pimelate [cytosol]

344. phosphate transport via ABC system, periplasmatic
   ATP [cytosol] + H2O [cytosol] + phosphate [periplasm] => ADP [cytosol] + H+ [cytosol] + 2 phosphate [cytosol]

345. PIt6b irreversible, periplasmatic
   H+ [periplasm] + phosphate [periplasm] => H+ [cytosol] + phosphate [cytosol]

346. PIt7ir, periplasmatic
   3 Sodium [periplasm] + phosphate [periplasm] => 3 Sodium [cytosol] + phosphate [cytosol]

347. hydrogenphosphate diffusion extracellular to periplasm
   phosphate [extracellular space] <=> phosphate [periplasm]

348. (R)-Pantothenate diffusion extracellular to periplasm
   (R)-Pantothenate [extracellular space] <=> (R)-Pantothenate [periplasm]

349. Pantothenate sodium symporter, periplasmatic
   Sodium [periplasm] + (R)-Pantothenate [periplasm] => Sodium [cytosol] + (R)-Pantothenate [cytosol]

350. Propionate transport via proton symport reversible, periplasmatic
   H+ [cytosol] + Propionate [cytosol] <=> H+ [periplasm] + Propionate [periplasm]

351. propionate diffusion extracellular to periplasm
   Propionate [extracellular space] <=> Propionate [periplasm]

352. Diphosphate exporter, periplasmatic
   Diphosphate [cytosol] => Diphosphate [periplasm]

353. Diphosphate diffusion extracellular to periplasm
   Diphosphate [extracellular space] <=> Diphosphate [periplasm]

354. Phenylpropanoate diffusion extracellular to periplasm
   Phenylpropanoate [extracellular space] <=> Phenylpropanoate [periplasm]

355. 3-phenylpropionate transport via proton symport, reversible, periplasmatic
   H+ [periplasm] + Phenylpropanoate [periplasm] <=> H+ [cytosol] + Phenylpropanoate [cytosol]

356. L-proline diffusion extracellular to periplasm
   L-proline [extracellular space] <=> L-proline [periplasm]

357. Transport of Proline via Pat4, periplasmatic
   L-proline [periplasm] <=> L-proline [cytosol]

358. L-proline transport via ABC system, periplasmatic
   ATP [cytosol] + H2O [cytosol] + L-proline [periplasm] => ADP [cytosol] + H+ [cytosol] + phosphate [cytosol] + L-proline [cytosol]

359. L proline transport in via proton symport, periplasmatic
   H+ [periplasm] + L-proline [periplasm] => H+ [cytosol] + L-proline [cytosol]

360. Na+/Proline-L Symporter, periplasmatic
   Sodium [periplasm] + L-proline [periplasm] => Sodium [cytosol] + L-proline [cytosol]

361. Putrescine diffusion extracellular to periplasm
   Putrescine [extracellular space] <=> Putrescine [periplasm]

362. Putrescine-ABC transport, periplasmatic, EC 3.6.3.31
   ATP [cytosol] + H2O [cytosol] + Putrescine [periplasm] => ADP [cytosol] + H+ [cytosol] + phosphate [cytosol] + Putrescine [cytosol]

363. putrescine transport in via proton symport, periplasmatic
   H+ [periplasm] + Putrescine [periplasm] => H+ [cytosol] + Putrescine [cytosol]

364. pyruvate diffusion extracellular to periplasm
   Pyruvate [extracellular space] <=> Pyruvate [periplasm]

365. D-ribose diffusion extracellular to periplasm
   D-ribose [extracellular space] <=> D-ribose [periplasm]

366. D-ribose transport via ABC system, periplasmatic, EC 3.6.3.17
   ATP [cytosol] + H2O [cytosol] + D-ribose [periplasm] => ADP [cytosol] + H+ [cytosol] + phosphate [cytosol] + D-ribose [cytosol]

367. D-ribose transport out via ABC system, periplasmatic
   ATP [cytosol] + H2O [cytosol] + D-ribose [cytosol] => ADP [cytosol] + H+ [cytosol] + phosphate [cytosol] + D-ribose [periplasm]

368. L-Rhamnose diffusion extracellular to periplasm
   L-Rhamnose [extracellular space] <=> L-Rhamnose [periplasm]

369. L-rhamnose transport via proton symport, periplasmatic
   H+ [periplasm] + L-Rhamnose [periplasm] <=> H+ [cytosol] + L-Rhamnose [cytosol]

370. Salicin diffusion extracellular to periplasm
   Salicin [extracellular space] <=> Salicin [periplasm]

371. salicin transport via PEP:Pyr PTS, periplasmatic
   Phosphoenolpyruvate [cytosol] + Salicin [periplasm] => Pyruvate [cytosol] + Salicin 6-phosphate [cytosol]

372. D-glucitol diffusion extracellular to periplasm
   D-glucitol [extracellular space] <=> D-glucitol [periplasm]

373. D sorbitol transport via PEPPyr PTS, periplasmatic
   Phosphoenolpyruvate [cytosol] + D-glucitol [periplasm] => Pyruvate [cytosol] + D-Sorbitol 6-phosphate [cytosol]

374. D sorbitol transport in via proton symport, periplasmatic
   H+ [periplasm] + D-glucitol [periplasm] <=> H+ [cytosol] + D-glucitol [cytosol]

375. selenite diffusion extracellular to periplasm
   selenite [extracellular space] <=> selenite [periplasm]

376. selenate diffusion extracellular to periplasm
   selenate [extracellular space] <=> selenate [periplasm]

377. D-serine diffusion extracellular to periplasm
   D-serine [extracellular space] <=> D-serine [periplasm]

378. d_Serine transport via proton symport, periplasmatic
   H+ [periplasm] + D-serine [periplasm] <=> H+ [cytosol] + D-serine [cytosol]

379. L-serine diffusion extracellular to periplasm
   L-serine [extracellular space] <=> L-serine [periplasm]

380. Major Facilitator (Mfs) Tcdb:2.A.18.8.1, periplasmatic
   H+ [periplasm] + L-serine [periplasm] => H+ [cytosol] + L-serine [cytosol]

381. Major Facilitator (Mfs) Tcdb:2.A.1.44.1, periplasmatic
   L-serine [periplasm] <=> L-serine [cytosol]

382. Siroheme diffusion extracellular to periplasm
   Siroheme [extracellular space] <=> Siroheme [periplasm]

383. Siroheme transport via ABC system, periplasmatic
   ATP [cytosol] + H2O [cytosol] + Siroheme [periplasm] => ADP [cytosol] + H+ [cytosol] + phosphate [cytosol] + Siroheme [cytosol]

384. sulfate diffusion extracellular to periplasm
   sulfate [extracellular space] <=> sulfate [periplasm]

385. sulfate transport via ABC system, periplasmatic, EC 3.6.3.25
   ATP [cytosol] + H2O [cytosol] + sulfate [periplasm] => ADP [cytosol] + H+ [cytosol] + phosphate [cytosol] + sulfate [cytosol]

386. Spermidine diffusion extracellular to periplasm
   Spermidine [extracellular space] <=> Spermidine [periplasm]

387. spermidine transport via ABC system, periplasmatic, EC 3.6.3.31
   ATP [cytosol] + H2O [cytosol] + Spermidine [periplasm] => ADP [cytosol] + H+ [cytosol] + phosphate [cytosol] + Spermidine [cytosol]

388. Sucrose diffusion extracellular to periplasm
   Sucrose [extracellular space] <=> Sucrose [periplasm]

389. sucrose transport via PEP:Pyr PTS, periplasmatic
   Phosphoenolpyruvate [cytosol] + Sucrose [periplasm] => Pyruvate [cytosol] + Sucrose 6-phosphate [cytosol]

390. Taurine diffusion extracellular to periplasm
   Taurine [extracellular space] <=> Taurine [periplasm]

391. Taurocholate diffusion extracellular to periplasm
   taurocholate [extracellular space] <=> taurocholate [periplasm]

392. taurochenodeoxycholate diffusion extracellular to periplasm
   taurochenodeoxycholate [extracellular space] <=> taurochenodeoxycholate [periplasm]

393. Taurodeoxycholic acid diffusion extracellular to periplasm
   Taurodeoxycholic acid [extracellular space] <=> Taurodeoxycholic acid [periplasm]

394. Thiamin diffusion extracellular to periplasm
   Thiamin [extracellular space] <=> Thiamin [periplasm]

395. thiamine transport via ABC system, periplasmatic
   ATP [cytosol] + H2O [cytosol] + Thiamin [periplasm] => ADP [cytosol] + H+ [cytosol] + phosphate [cytosol] + Thiamin [cytosol]

396. L-threonine diffusion extracellular to periplasm
   L-threonine [extracellular space] <=> L-threonine [periplasm]

397. L-threonine reversible transport via proton symport, periplasmatic
   H+ [periplasm] + L-threonine [periplasm] <=> H+ [cytosol] + L-threonine [cytosol]

398. Trimethylamine N-oxide diffusion extracellular to periplasm
   Trimethylamine N-oxide [extracellular space] <=> Trimethylamine N-oxide [periplasm]

399. trimethylamine diffusion extracellular to periplasm
   trimethylamine [extracellular space] <=> trimethylamine [periplasm]

400. Trehalose diffusion extracellular to periplasm
   Trehalose [extracellular space] <=> Trehalose [periplasm]

401. trehalose transport via PEP:Pyr PTS, periplasmatic, EC 2.7.1.69
   Phosphoenolpyruvate [cytosol] + Trehalose [periplasm] => Pyruvate [cytosol] + alpha,alpha-Trehalose 6-phosphate [cytosol]

402. L-tryptophan diffusion extracellular to periplasm
   L-tryptophan [extracellular space] <=> L-tryptophan [periplasm]

403. L-tryptophan reversible transport via proton symport, periplasmatic
   H+ [periplasm] + L-tryptophan [periplasm] <=> H+ [cytosol] + L-tryptophan [cytosol]

404. thiosulfate(2-) diffusion extracellular to periplasm
   thiosulfate(2-) [extracellular space] <=> thiosulfate(2-) [periplasm]

405. thiosulfate transport via ABC system, periplasmatic, EC 3.6.3.25
   ATP [cytosol] + H2O [cytosol] + thiosulfate(2-) [periplasm] => ADP [cytosol] + H+ [cytosol] + phosphate [cytosol] + thiosulfate(2-) [cytosol]

406. tetradecanoate (n-C14:0) diffusion extracellular to periplasm
   tetradecanoate (n-C14:0) [extracellular space] <=> tetradecanoate (n-C14:0) [periplasm]

407. Tetradecanoate transport via proton symport, periplasmatic
   H+ [periplasm] + tetradecanoate (n-C14:0) [periplasm] => H+ [cytosol] + tetradecanoate (n-C14:0) [cytosol]

408. L-tyrosine diffusion extracellular to periplasm
   L-tyrosine [extracellular space] <=> L-tyrosine [periplasm]

409. L-tyrosine reversible transport via proton symport, periplasmatic
   H+ [periplasm] + L-tyrosine [periplasm] <=> H+ [cytosol] + L-tyrosine [cytosol]

410. uracil diffusion extracellular to periplasm
   uracil [extracellular space] <=> uracil [periplasm]

411. uracil transport in via proton symport, periplasmatic
   H+ [periplasm] + uracil [periplasm] => H+ [cytosol] + uracil [cytosol]

412. L-valine diffusion extracellular to periplasm
   L-valine [extracellular space] <=> L-valine [periplasm]

413. L-valine transport via ABC system, periplasmatic
   ATP [cytosol] + H2O [cytosol] + L-valine [periplasm] => ADP [cytosol] + H+ [cytosol] + phosphate [cytosol] + L-valine [cytosol]

414. L-valine reversible transport via proton symport, periplasmatic
   H+ [periplasm] + L-valine [periplasm] <=> H+ [cytosol] + L-valine [cytosol]

415. Xanthine diffusion extracellular to periplasm
   Xanthine [extracellular space] <=> Xanthine [periplasm]

416. xanthine transport in via proton symport, periplasmatic
   H+ [periplasm] + Xanthine [periplasm] => H+ [cytosol] + Xanthine [cytosol]

417. xanthosine diffusion extracellular to periplasm
   xanthosine [extracellular space] <=> xanthosine [periplasm]

418. Xanthosine transport via proton symport (periplasm), periplasmatic
   H+ [periplasm] + xanthosine [periplasm] <=> H+ [cytosol] + xanthosine [cytosol]

419. aldehydo-D-xylose diffusion extracellular to periplasm
   aldehydo-D-xylose [extracellular space] <=> aldehydo-D-xylose [periplasm]

420. D-xylose transport via ABC system, periplasmatic
   ATP [cytosol] + H2O [cytosol] + aldehydo-D-xylose [periplasm] => ADP [cytosol] + H+ [cytosol] + phosphate [cytosol] + aldehydo-D-xylose [cytosol]

421. D-Xylose Reversible Transport, periplasmatic
   aldehydo-D-xylose [periplasm] <=> aldehydo-D-xylose [cytosol]

422. Zinc diffusion extracellular to periplasm
   Zinc [extracellular space] <=> Zinc [periplasm]

423. zinc transport via ABC system, periplasmatic, EC 3.6.3.5
   ATP [cytosol] + H2O [cytosol] + Zinc [periplasm] => ADP [cytosol] + H+ [cytosol] + phosphate [cytosol] + Zinc [cytosol]